One subsystem of workspaceFinalTests12thSep (franciscozorrilla/Chalmers-iGEM2018), a genome-scale metabolic model of an organism or community that the file does not name: 5 reactions.

1. phosphoenolpyruvate 2,3-phosphonomutase, EC 5.4.2.9
   Phosphoenolpyruvate <-> 3-Phosphonopyruvate  (system)

2. 3-phosphonopyruvate carboxy-lyase, EC 4.1.1.82
   3-Phosphonopyruvate -> CO2 + Phosphonoacetaldehyde  (system)

3. (2-Aminoethyl)phosphonate:pyruvate aminotransferase, EC 2.6.1.37
   Pyruvate + (2-Aminoethyl)phosphonate <-> L-Alanine + Phosphonoacetaldehyde  (system)

4. R05201, EC 2.1.1.-
   Aquacob(III)alamin + 2-Hydroxypropylphosphonate <-> H2O + Phosphonoacetaldehyde + Methylcobalamin  (system)

5. rxn03369, EC 2.7.8.-
   N-Acylsphingosine + CMP-2-aminoethylphosphonate -> CMP + Ceramide 2-aminoethylphosphonate  (system)

Subsystem: Aminophosphonate metabolism